One subsystem of Astrocyte with PAP GSMM (SchroederLabWSU/ecMMU1868-TPS), a genome-scale metabolic model of Mus musculus: 488 reactions and 114 genes (part 4 of 4).

384. Nucleoside-diphosphate kinase (ATP:dADP), nuclear, EC 2.7.4.6
   Adenosine Triphosphate [nucleus] + Deoxyadenosine Diphosphate [nucleus] + 0.00217906 prot_B0LAA8 [cytoplasm] + 0.00187743 prot_Q5NC80 [cytoplasm] -> Adenosine Diphosphate [nucleus] + Deoxyadenosine Triphosphate [nucleus]
   Genes: Nme1 and Nme2

385. UMP kinase (dATP),nuclear
   Deoxyadenosine Triphosphate [nucleus] + 0.0442202 prot_D6RIL5 [cytoplasm] + Uridine-5'-Monophosphate [nucleus] -> Deoxyadenosine Diphosphate [nucleus] + Uridine Diphosphate [nucleus]
   Genes: Cmpk1

386. UMP kinase (dATP),nuclear (reversible)
   Deoxyadenosine Diphosphate [nucleus] + 0.0393604 prot_D6RIL5 [cytoplasm] + Uridine Diphosphate [nucleus] -> Deoxyadenosine Triphosphate [nucleus] + Uridine-5'-Monophosphate [nucleus]
   Genes: Cmpk1

387. UMP kinase (CTP),nuclear
   Cytidine-5'-Triphosphate [nucleus] + 0.0297953 prot_D6RIL5 [cytoplasm] + Uridine-5'-Monophosphate [nucleus] -> Cytidine-5'-DIphosphate [nucleus] + Uridine Diphosphate [nucleus]
   Genes: Cmpk1

388. Nucleoside-diphosphate kinase (ATP:CDP),nuclear, EC 2.7.4.6
   Adenosine Triphosphate [nucleus] + Cytidine-5'-DIphosphate [nucleus] + 0.00217906 prot_B0LAA8 [cytoplasm] + 0.00187743 prot_Q5NC80 [cytoplasm] -> Adenosine Diphosphate [nucleus] + Cytidine-5'-Triphosphate [nucleus]
   Genes: Nme2 and Nme1

389. Nucleoside-diphosphate kinase (ATP:CDP),nuclear (reversible), EC 2.7.4.6
   Adenosine Diphosphate [nucleus] + Cytidine-5'-Triphosphate [nucleus] + 0.00217906 prot_B0LAA8 [cytoplasm] + 0.00187743 prot_Q5NC80 [cytoplasm] -> Adenosine Triphosphate [nucleus] + Cytidine-5'-DIphosphate [nucleus]
   Genes: Nme2 and Nme1

390. Nucleoside-diphosphate kinase (ATP:CDP),nuclear, EC 2.7.4.6
   Adenosine Triphosphate [nucleus] + Cytidine-5'-DIphosphate [nucleus] + 0.00217906 prot_B0LAA8 [cytoplasm] + 0.00187743 prot_Q5NC80 [cytoplasm] -> Adenosine Diphosphate [nucleus] + Cytidine-5'-Triphosphate [nucleus]
   Genes: Nme1 and Nme2

391. Nucleoside-diphosphate kinase (ATP:CDP),nuclear (reversible), EC 2.7.4.6
   Adenosine Diphosphate [nucleus] + Cytidine-5'-Triphosphate [nucleus] + 0.00217906 prot_B0LAA8 [cytoplasm] + 0.00187743 prot_Q5NC80 [cytoplasm] -> Adenosine Triphosphate [nucleus] + Cytidine-5'-DIphosphate [nucleus]
   Genes: Nme1 and Nme2

392. UMP kinase (CTP),nuclear (reversible)
   Cytidine-5'-DIphosphate [nucleus] + 0.0250332 prot_D6RIL5 [cytoplasm] + Uridine Diphosphate [nucleus] -> Cytidine-5'-Triphosphate [nucleus] + Uridine-5'-Monophosphate [nucleus]
   Genes: Cmpk1

393. UMP kinase (UTP),nuclear
   0.0442202 prot_D6RIL5 [cytoplasm] + Uridine-5'-Monophosphate [nucleus] + Uridine-5'-TrIphosphate [nucleus] -> 2 Uridine Diphosphate [nucleus]
   Genes: Cmpk1

394. Cytidylate kinase (dCMP,CTP),nuclear (reversible)
   Deoxycytidine-5'-Diphosphate [nucleus] + 0.0393604 prot_D6RIL5 [cytoplasm] + Uridine Diphosphate [nucleus] -> Deoxycytidylic Acid [nucleus] + Uridine-5'-TrIphosphate [nucleus]
   Genes: Cmpk1

395. Cytidylate kinase (dCMP,CTP),nuclear
   Deoxycytidylic Acid [nucleus] + 0.031905 prot_D6RIL5 [cytoplasm] + Uridine-5'-TrIphosphate [nucleus] -> Deoxycytidine-5'-Diphosphate [nucleus] + Uridine Diphosphate [nucleus]
   Genes: Cmpk1

396. Cytidylate kinase (dCMP),nuclear (reversible), EC 2.7.4.13, 2.7.4.14, 2.7.4.25
   Adenosine Diphosphate [nucleus] + Deoxycytidine-5'-Diphosphate [nucleus] + 0.197599 prot_D6RIL5 [cytoplasm] -> Adenosine Triphosphate [nucleus] + Deoxycytidylic Acid [nucleus]
   Genes: Cmpk1

397. Cytidylate kinase (dCMP),nuclear, EC 2.7.4.13, 2.7.4.14, 2.7.4.25
   Adenosine Triphosphate [nucleus] + Deoxycytidylic Acid [nucleus] + 0.031905 prot_D6RIL5 [cytoplasm] -> Adenosine Diphosphate [nucleus] + Deoxycytidine-5'-Diphosphate [nucleus]
   Genes: Cmpk1

398. Cytidylate kinase (dCMP,GTP),nuclear (reversible)
   Deoxycytidine-5'-Diphosphate [nucleus] + Guanosine-5'-Diphosphate [nucleus] + 0.086775 prot_D6RIL5 [cytoplasm] -> Deoxycytidylic Acid [nucleus] + Guanosine-5'-Triphosphate [nucleus]
   Genes: Cmpk1

399. Cytidylate kinase (dCMP,GTP),nuclear
   Deoxycytidylic Acid [nucleus] + Guanosine-5'-Triphosphate [nucleus] + 0.031905 prot_D6RIL5 [cytoplasm] -> Deoxycytidine-5'-Diphosphate [nucleus] + Guanosine-5'-Diphosphate [nucleus]
   Genes: Cmpk1

400. Nucleoside-diphosphate kinase (ATP:dCDP), nuclear, EC 2.7.4.6
   Adenosine Triphosphate [nucleus] + Deoxycytidine-5'-Diphosphate [nucleus] + 0.00217906 prot_B0LAA8 [cytoplasm] + 0.00187743 prot_Q5NC80 [cytoplasm] -> Adenosine Diphosphate [nucleus] + Deoxycytidine-5'-Triphosphate [nucleus]
   Genes: Nme2 and Nme1

401. Nucleoside-diphosphate kinase (ATP:dCDP), nuclear (reversible), EC 2.7.4.6
   Adenosine Diphosphate [nucleus] + Deoxycytidine-5'-Triphosphate [nucleus] + 0.00217906 prot_B0LAA8 [cytoplasm] + 0.00187743 prot_Q5NC80 [cytoplasm] -> Adenosine Triphosphate [nucleus] + Deoxycytidine-5'-Diphosphate [nucleus]
   Genes: Nme2 and Nme1

402. Nucleoside-diphosphate kinase (ATP:dCDP), nuclear, EC 2.7.4.6
   Adenosine Triphosphate [nucleus] + Deoxycytidine-5'-Diphosphate [nucleus] + 0.00217906 prot_B0LAA8 [cytoplasm] + 0.00187743 prot_Q5NC80 [cytoplasm] -> Adenosine Diphosphate [nucleus] + Deoxycytidine-5'-Triphosphate [nucleus]
   Genes: Nme1 and Nme2

403. Nucleoside-diphosphate kinase (ATP:dCDP), nuclear (reversible), EC 2.7.4.6
   Adenosine Diphosphate [nucleus] + Deoxycytidine-5'-Triphosphate [nucleus] + 0.00217906 prot_B0LAA8 [cytoplasm] + 0.00187743 prot_Q5NC80 [cytoplasm] -> Adenosine Triphosphate [nucleus] + Deoxycytidine-5'-Diphosphate [nucleus]
   Genes: Nme1 and Nme2

404. UMP kinase (dCTP),nuclear (reversible)
   Deoxycytidine-5'-Diphosphate [nucleus] + 0.0393604 prot_D6RIL5 [cytoplasm] + Uridine Diphosphate [nucleus] -> Deoxycytidine-5'-Triphosphate [nucleus] + Uridine-5'-Monophosphate [nucleus]
   Genes: Cmpk1

405. UMP kinase (dCTP),nuclear
   Deoxycytidine-5'-Triphosphate [nucleus] + 0.0442202 prot_D6RIL5 [cytoplasm] + Uridine-5'-Monophosphate [nucleus] -> Deoxycytidine-5'-Diphosphate [nucleus] + Uridine Diphosphate [nucleus]
   Genes: Cmpk1

406. Deoxycytidine kinase, nuclear (UTP) (reversible), EC 2.7.1.74
   Deoxycytidylic Acid [nucleus] + Proton [nucleus] + 0.000107517 prot_Q80US6 [cytoplasm] + Uridine Diphosphate [nucleus] -> Deoxycytidine [nucleus] + Uridine-5'-TrIphosphate [nucleus]
   Genes: Dck

407. Deoxycytidine kinase, nuclear (ATP), EC 2.7.1.145, 2.7.1.213, 2.7.1.74
   Adenosine Triphosphate [nucleus] + Deoxycytidine [nucleus] + 0.000107517 prot_Q80US6 [cytoplasm] -> Adenosine Diphosphate [nucleus] + Deoxycytidylic Acid [nucleus] + Proton [nucleus]
   Genes: Dck

408. Deoxycytidine kinase, nuclear (ATP) (reversible), EC 2.7.1.145, 2.7.1.213, 2.7.1.74
   Adenosine Diphosphate [nucleus] + Deoxycytidylic Acid [nucleus] + Proton [nucleus] + 0.000107517 prot_Q80US6 [cytoplasm] -> Adenosine Triphosphate [nucleus] + Deoxycytidine [nucleus]
   Genes: Dck

409. Deoxycytidine kinase, nuclear (UTP), EC 2.7.1.74
   Deoxycytidine [nucleus] + 0.000107517 prot_Q80US6 [cytoplasm] + Uridine-5'-TrIphosphate [nucleus] -> Deoxycytidylic Acid [nucleus] + Proton [nucleus] + Uridine Diphosphate [nucleus]
   Genes: Dck

410. Nucleoside-diphosphate kinase (ATP:UDP), nuclear, EC 2.7.4.6
   Adenosine Triphosphate [nucleus] + 0.00217906 prot_B0LAA8 [cytoplasm] + 0.00187743 prot_Q5NC80 [cytoplasm] + Uridine Diphosphate [nucleus] -> Adenosine Diphosphate [nucleus] + Uridine-5'-TrIphosphate [nucleus]
   Genes: Nme2 and Nme1

411. Nucleoside-diphosphate kinase (ATP:UDP), nuclear (reversible), EC 2.7.4.6
   Adenosine Diphosphate [nucleus] + 0.00217906 prot_B0LAA8 [cytoplasm] + 0.00187743 prot_Q5NC80 [cytoplasm] + Uridine-5'-TrIphosphate [nucleus] -> Adenosine Triphosphate [nucleus] + Uridine Diphosphate [nucleus]
   Genes: Nme2 and Nme1

412. Nucleoside-diphosphate kinase (ATP:UDP), nuclear, EC 2.7.4.6
   Adenosine Triphosphate [nucleus] + 0.00217906 prot_B0LAA8 [cytoplasm] + 0.00187743 prot_Q5NC80 [cytoplasm] + Uridine Diphosphate [nucleus] -> Adenosine Diphosphate [nucleus] + Uridine-5'-TrIphosphate [nucleus]
   Genes: Nme1 and Nme2

413. Nucleoside-diphosphate kinase (ATP:UDP), nuclear (reversible), EC 2.7.4.6
   Adenosine Diphosphate [nucleus] + 0.00217906 prot_B0LAA8 [cytoplasm] + 0.00187743 prot_Q5NC80 [cytoplasm] + Uridine-5'-TrIphosphate [nucleus] -> Adenosine Triphosphate [nucleus] + Uridine Diphosphate [nucleus]
   Genes: Nme1 and Nme2

414. UMP kinase (UTP),nuclear (reversible)
   0.0393604 prot_D6RIL5 [cytoplasm] + 2 Uridine Diphosphate [nucleus] -> Uridine-5'-Monophosphate [nucleus] + Uridine-5'-TrIphosphate [nucleus]
   Genes: Cmpk1

415. UMP kinase (GTP),nuclear
   Guanosine-5'-Triphosphate [nucleus] + 0.0442202 prot_D6RIL5 [cytoplasm] + Uridine-5'-Monophosphate [nucleus] -> Guanosine-5'-Diphosphate [nucleus] + Uridine Diphosphate [nucleus]
   Genes: Cmpk1

416. Nucleoside-diphosphate kinase (ATP:GDP), nuclear, EC 2.7.4.6
   Adenosine Triphosphate [nucleus] + Guanosine-5'-Diphosphate [nucleus] + 0.00217906 prot_B0LAA8 [cytoplasm] + 0.00187743 prot_Q5NC80 [cytoplasm] -> Adenosine Diphosphate [nucleus] + Guanosine-5'-Triphosphate [nucleus]
   Genes: Nme2 and Nme1

417. Nucleoside-diphosphate kinase (ATP:GDP), nuclear (reversible), EC 2.7.4.6
   Adenosine Diphosphate [nucleus] + Guanosine-5'-Triphosphate [nucleus] + 0.00217906 prot_B0LAA8 [cytoplasm] + 0.00187743 prot_Q5NC80 [cytoplasm] -> Adenosine Triphosphate [nucleus] + Guanosine-5'-Diphosphate [nucleus]
   Genes: Nme2 and Nme1

418. Nucleoside-diphosphate kinase (ATP:GDP), nuclear, EC 2.7.4.6
   Adenosine Triphosphate [nucleus] + Guanosine-5'-Diphosphate [nucleus] + 0.00217906 prot_B0LAA8 [cytoplasm] + 0.00187743 prot_Q5NC80 [cytoplasm] -> Adenosine Diphosphate [nucleus] + Guanosine-5'-Triphosphate [nucleus]
   Genes: Nme1 and Nme2

419. Nucleoside-diphosphate kinase (ATP:GDP), nuclear (reversible), EC 2.7.4.6
   Adenosine Diphosphate [nucleus] + Guanosine-5'-Triphosphate [nucleus] + 0.00217906 prot_B0LAA8 [cytoplasm] + 0.00187743 prot_Q5NC80 [cytoplasm] -> Adenosine Triphosphate [nucleus] + Guanosine-5'-Diphosphate [nucleus]
   Genes: Nme1 and Nme2

420. UMP kinase (GTP),nuclear (reversible)
   Guanosine-5'-Diphosphate [nucleus] + 0.0393604 prot_D6RIL5 [cytoplasm] + Uridine Diphosphate [nucleus] -> Guanosine-5'-Triphosphate [nucleus] + Uridine-5'-Monophosphate [nucleus]
   Genes: Cmpk1

421. UMP kinase (dGTP),nuclear
   Deoxyguanosine-5'-Triphosphate [nucleus] + 0.0442202 prot_D6RIL5 [cytoplasm] + Uridine-5'-Monophosphate [nucleus] -> Deoxyguanosine-5'-Diphosphate [nucleus] + Uridine Diphosphate [nucleus]
   Genes: Cmpk1

422. Nucleoside-diphosphate kinase (ATP:dGDP), nuclear, EC 2.7.4.6
   Adenosine Triphosphate [nucleus] + Deoxyguanosine-5'-Diphosphate [nucleus] + 0.00217906 prot_B0LAA8 [cytoplasm] + 0.00187743 prot_Q5NC80 [cytoplasm] -> Adenosine Diphosphate [nucleus] + Deoxyguanosine-5'-Triphosphate [nucleus]
   Genes: Nme2 and Nme1

423. Nucleoside-diphosphate kinase (ATP:dGDP), nuclear (reversible), EC 2.7.4.6
   Adenosine Diphosphate [nucleus] + Deoxyguanosine-5'-Triphosphate [nucleus] + 0.00217906 prot_B0LAA8 [cytoplasm] + 0.00187743 prot_Q5NC80 [cytoplasm] -> Adenosine Triphosphate [nucleus] + Deoxyguanosine-5'-Diphosphate [nucleus]
   Genes: Nme2 and Nme1

424. Nucleoside-diphosphate kinase (ATP:dGDP), nuclear, EC 2.7.4.6
   Adenosine Triphosphate [nucleus] + Deoxyguanosine-5'-Diphosphate [nucleus] + 0.00217906 prot_B0LAA8 [cytoplasm] + 0.00187743 prot_Q5NC80 [cytoplasm] -> Adenosine Diphosphate [nucleus] + Deoxyguanosine-5'-Triphosphate [nucleus]
   Genes: Nme1 and Nme2

425. Nucleoside-diphosphate kinase (ATP:dGDP), nuclear (reversible), EC 2.7.4.6
   Adenosine Diphosphate [nucleus] + Deoxyguanosine-5'-Triphosphate [nucleus] + 0.00217906 prot_B0LAA8 [cytoplasm] + 0.00187743 prot_Q5NC80 [cytoplasm] -> Adenosine Triphosphate [nucleus] + Deoxyguanosine-5'-Diphosphate [nucleus]
   Genes: Nme1 and Nme2

426. UMP kinase (dGTP),nuclear (reversible)
   Deoxyguanosine-5'-Diphosphate [nucleus] + 0.0393604 prot_D6RIL5 [cytoplasm] + Uridine Diphosphate [nucleus] -> Deoxyguanosine-5'-Triphosphate [nucleus] + Uridine-5'-Monophosphate [nucleus]
   Genes: Cmpk1

427. UMP kinase  nuclear, EC 2.7.4.14, 2.7.4.22, 2.7.4.4
   Adenosine Triphosphate [nucleus] + 0.0442202 prot_D6RIL5 [cytoplasm] + Uridine-5'-Monophosphate [nucleus] -> Adenosine Diphosphate [nucleus] + Uridine Diphosphate [nucleus]
   Genes: Cmpk1

428. UMP kinase  nuclear (reversible), EC 2.7.4.14, 2.7.4.22, 2.7.4.4
   Adenosine Diphosphate [nucleus] + 0.0393604 prot_D6RIL5 [cytoplasm] + Uridine Diphosphate [nucleus] -> Adenosine Triphosphate [nucleus] + Uridine-5'-Monophosphate [nucleus]
   Genes: Cmpk1

429. Deoxycytidine deaminase, nuclear, EC 3.5.4.5
   Deoxycytidine [nucleus] + Water [nucleus] + Proton [nucleus] + 4.1859 prot_E0CXQ9 [cytoplasm] -> Deoxyuridine [nucleus] + Ammonium [nucleus]
   Genes: Aicda

430. Deoxycytidine kinase, mitochondrial (ATP), EC 2.7.1.145, 2.7.1.213, 2.7.1.74
   Adenosine Triphosphate [mitochondrion] + Deoxycytidine [mitochondrion] + 0.915963 prot_standard [cytoplasm] -> Adenosine Diphosphate [mitochondrion] + Deoxycytidylic Acid [mitochondrion] + Proton [mitochondrion]

431. Deoxycytidine kinase, mitochondrial (ATP) (reversible), EC 2.7.1.145, 2.7.1.213, 2.7.1.74
   Adenosine Diphosphate [mitochondrion] + Deoxycytidylic Acid [mitochondrion] + Proton [mitochondrion] + 0.915963 prot_standard [cytoplasm] -> Adenosine Triphosphate [mitochondrion] + Deoxycytidine [mitochondrion]

432. Deoxyuridine kinase (ATP:Deoxyuridine), EC 2.7.1.145, 2.7.1.21
   Adenosine Triphosphate + Deoxyuridine + 1.47841 prot_A0A1S6GWJ3 -> Adenosine Diphosphate + Deoxyuridine-5'-Monophosphate + Proton  (cytoplasm)
   Genes: Tk1

433. Deoxyuridine kinase (ATP:Deoxyuridine), EC 2.7.1.145, 2.7.1.21
   Adenosine Triphosphate + Deoxyuridine + 0.0447505 prot_A0A1D5RLH9 -> Adenosine Diphosphate + Deoxyuridine-5'-Monophosphate + Proton  (cytoplasm)
   Genes: Tk2

434. Deoxyuridine kinase (ATP:Deoxyuridine), mitochondrial, EC 2.7.1.145, 2.7.1.21
   Adenosine Triphosphate [mitochondrion] + Deoxyuridine [mitochondrion] + 0.0447505 prot_A0A1D5RLH9 [cytoplasm] -> Adenosine Diphosphate [mitochondrion] + Deoxyuridine-5'-Monophosphate [mitochondrion] + Proton [mitochondrion]
   Genes: Tk2

435. 5'-nucleotidase (dUMP),mitochondrial, EC 3.1.3.5, 3.1.3.89
   Deoxyuridine-5'-Monophosphate [mitochondrion] + Water [mitochondrion] + 5.92639 prot_Q8VCE6 [cytoplasm] -> Deoxyuridine [mitochondrion] + Orthophosphate [mitochondrion]
   Genes: Nt5m

436. Uridylate kinase (dUMP), mitochondrial, EC 2.7.4.13, 2.7.4.4, 2.7.4.9
   Adenosine Triphosphate [mitochondrion] + Deoxyuridine-5'-Monophosphate [mitochondrion] + 0.268763 prot_Q6GRA7 [cytoplasm] -> Adenosine Diphosphate [mitochondrion] + Deoxyuridine-5'-Diphosphate [mitochondrion]
   Genes: Dtymk

437. ATP:dUDP phosphotransferase, mitochondria, EC 2.7.4.6
   Adenosine Triphosphate [mitochondrion] + Deoxyuridine-5'-Diphosphate [mitochondrion] + 0.00245364 prot_A0A494B9P5 [cytoplasm] -> Adenosine Diphosphate [mitochondrion] + Deoxyuridine-5'-Triphosphate [mitochondrion]
   Genes: Nme4

438. DUTP diphosphatase, EC 3.6.1.-, 3.6.1.23, 3.6.1.9
   Deoxyuridine-5'-Triphosphate [mitochondrion] + Water [mitochondrion] + 0.526627 prot_Q9CQ43 [cytoplasm] -> Deoxyuridine-5'-Monophosphate [mitochondrion] + Proton [mitochondrion] + Diphosphate [mitochondrion]
   Genes: Dut

439. DUTP diphosphatase, EC 3.6.1.-, 3.6.1.23, 3.6.1.9
   Deoxyuridine-5'-Triphosphate [mitochondrion] + Water [mitochondrion] + 0.0135468 prot_Q60I30 [cytoplasm] -> Deoxyuridine-5'-Monophosphate [mitochondrion] + Proton [mitochondrion] + Diphosphate [mitochondrion]
   Genes: Itpa

440. ATP:dUDP phosphotransferase, mitochondria (reversible), EC 2.7.4.6
   Adenosine Diphosphate [mitochondrion] + Deoxyuridine-5'-Triphosphate [mitochondrion] + 0.00245364 prot_A0A494B9P5 [cytoplasm] -> Adenosine Triphosphate [mitochondrion] + Deoxyuridine-5'-Diphosphate [mitochondrion]
   Genes: Nme4

441. ATP:dUDP phosphotransferase, mitochondria, EC 2.7.4.6
   Adenosine Triphosphate [mitochondrion] + Deoxyuridine-5'-Diphosphate [mitochondrion] + 42.1379 prot_A0A0G2JDJ4 [cytoplasm] -> Adenosine Diphosphate [mitochondrion] + Deoxyuridine-5'-Triphosphate [mitochondrion]
   Genes: Nme6

442. ATP:dUDP phosphotransferase, mitochondria (reversible), EC 2.7.4.6
   Adenosine Diphosphate [mitochondrion] + Deoxyuridine-5'-Triphosphate [mitochondrion] + 53.8596 prot_A0A0G2JDJ4 [cytoplasm] -> Adenosine Triphosphate [mitochondrion] + Deoxyuridine-5'-Diphosphate [mitochondrion]
   Genes: Nme6

443. Uridylate kinase (dUMP), mitochondrial (reversible), EC 2.7.4.13, 2.7.4.4, 2.7.4.9
   Adenosine Diphosphate [mitochondrion] + Deoxyuridine-5'-Diphosphate [mitochondrion] + 6213.19 prot_Q6GRA7 [cytoplasm] -> Adenosine Triphosphate [mitochondrion] + Deoxyuridine-5'-Monophosphate [mitochondrion]
   Genes: Dtymk

444. Deoxyuridine phosphorylase, EC 2.4.2.1, 2.4.2.2, 2.4.2.3, 2.4.2.4
   Deoxyuridine + Orthophosphate + 0.199013 prot_Q9D8C9 -> 2-Deoxy-D-Ribose 1-Phosphate + Uracil  (cytoplasm)
   Genes: Pnp2

445. Deoxyuridine phosphorylase (reversible), EC 2.4.2.1, 2.4.2.2, 2.4.2.3, 2.4.2.4
   2-Deoxy-D-Ribose 1-Phosphate + 0.199013 prot_Q9D8C9 + Uracil -> Deoxyuridine + Orthophosphate  (cytoplasm)
   Genes: Pnp2

446. Deoxyuridine phosphorylase, EC 2.4.2.1, 2.4.2.2, 2.4.2.3, 2.4.2.4
   Deoxyuridine + Orthophosphate + 0.189553 prot_P23492 -> 2-Deoxy-D-Ribose 1-Phosphate + Uracil  (cytoplasm)
   Genes: Pnp

447. Deoxyuridine phosphorylase (reversible), EC 2.4.2.1, 2.4.2.2, 2.4.2.3, 2.4.2.4
   2-Deoxy-D-Ribose 1-Phosphate + 0.189553 prot_P23492 + Uracil -> Deoxyuridine + Orthophosphate  (cytoplasm)
   Genes: Pnp

448. Deoxyuridine phosphorylase, EC 2.4.2.1, 2.4.2.2, 2.4.2.3, 2.4.2.4
   Deoxyuridine + Orthophosphate + 0.0260425 prot_A0A2R8VHC9 -> 2-Deoxy-D-Ribose 1-Phosphate + Uracil  (cytoplasm)
   Genes: Upp2

449. Deoxyuridine phosphorylase (reversible), EC 2.4.2.1, 2.4.2.2, 2.4.2.3, 2.4.2.4
   2-Deoxy-D-Ribose 1-Phosphate + 0.0260425 prot_A0A2R8VHC9 + Uracil -> Deoxyuridine + Orthophosphate  (cytoplasm)
   Genes: Upp2

450. DUTP diphosphatase, nuclear, EC 3.6.1.-, 3.6.1.23, 3.6.1.9
   Deoxyuridine-5'-Triphosphate [nucleus] + Water [nucleus] + 0.526627 prot_Q9CQ43 [cytoplasm] -> Deoxyuridine-5'-Monophosphate [nucleus] + Proton [nucleus] + Diphosphate [nucleus]
   Genes: Dut

451. Nucleoside-diphosphate kinase (ATP dIDP), EC 2.7.4.6
   Adenosine Triphosphate + Deoxyinosine-5'-Diphosphate + 0.00250986 prot_Q9CWA5 -> Adenosine Diphosphate + Deoxyinosine-5'-Triphosphate  (cytoplasm)
   Genes: Nme3

452. Nucleoside-diphosphate kinase (ATP dIDP) (reversible), EC 2.7.4.6
   Adenosine Diphosphate + Deoxyinosine-5'-Triphosphate + 0.00250986 prot_Q9CWA5 -> Adenosine Triphosphate + Deoxyinosine-5'-Diphosphate  (cytoplasm)
   Genes: Nme3

453. Nucleoside-diphosphate kinase (ATP dIDP), EC 2.7.4.6
   Adenosine Triphosphate + Deoxyinosine-5'-Diphosphate + 0.00217906 prot_B0LAA8 + 0.00187743 prot_Q5NC80 -> Adenosine Diphosphate + Deoxyinosine-5'-Triphosphate  (cytoplasm)
   Genes: Nme2 and Nme1

454. Nucleoside-diphosphate kinase (ATP dIDP) (reversible), EC 2.7.4.6
   Adenosine Diphosphate + Deoxyinosine-5'-Triphosphate + 0.00217906 prot_B0LAA8 + 0.00187743 prot_Q5NC80 -> Adenosine Triphosphate + Deoxyinosine-5'-Diphosphate  (cytoplasm)
   Genes: Nme2 and Nme1

455. Nucleoside-diphosphate kinase (ATP dIDP), EC 2.7.4.6
   Adenosine Triphosphate + Deoxyinosine-5'-Diphosphate + 0.00181082 prot_A0A0G2JDJ4 -> Adenosine Diphosphate + Deoxyinosine-5'-Triphosphate  (cytoplasm)
   Genes: Nme6

456. Nucleoside-diphosphate kinase (ATP dIDP) (reversible), EC 2.7.4.6
   Adenosine Diphosphate + Deoxyinosine-5'-Triphosphate + 0.00181082 prot_A0A0G2JDJ4 -> Adenosine Triphosphate + Deoxyinosine-5'-Diphosphate  (cytoplasm)
   Genes: Nme6

457. Nucleoside-diphosphate kinase (ATP dIDP), EC 2.7.4.6
   Adenosine Triphosphate + Deoxyinosine-5'-Diphosphate + 0.00568159 prot_Q05BM9 -> Adenosine Diphosphate + Deoxyinosine-5'-Triphosphate  (cytoplasm)
   Genes: Nme7

458. Nucleoside-diphosphate kinase (ATP dIDP) (reversible), EC 2.7.4.6
   Adenosine Diphosphate + Deoxyinosine-5'-Triphosphate + 0.00568159 prot_Q05BM9 -> Adenosine Triphosphate + Deoxyinosine-5'-Diphosphate  (cytoplasm)
   Genes: Nme7

459. Nucleoside triphosphate pyrophosphorylase (ditp), EC 3.6.1.-, 3.6.1.66
   Deoxyinosine-5'-Triphosphate + Water + 0.0135468 prot_Q60I30 -> 2-Deoxyinosine 5-Phosphate + Proton + Diphosphate  (cytoplasm)
   Genes: Itpa

460. 5'-nucleotidase (dIMP)
   2-Deoxyinosine 5-Phosphate + Water + 5.34167 prot_Q9JM14 -> Deoxyinosine + Orthophosphate  (cytoplasm)
   Genes: Nt5c

461. 5'-nucleotidase (dIMP)
   2-Deoxyinosine 5-Phosphate + Water + 0.938426 prot_Q9ERK6 -> Deoxyinosine + Orthophosphate  (cytoplasm)
   Genes: Phex

462. Nucleoside-diphosphate kinase (ATP:dIDP), nuclear, EC 2.7.4.6
   Adenosine Triphosphate [nucleus] + Deoxyinosine-5'-Diphosphate [nucleus] + 0.00217906 prot_B0LAA8 [cytoplasm] + 0.00187743 prot_Q5NC80 [cytoplasm] -> Adenosine Diphosphate [nucleus] + Deoxyinosine-5'-Triphosphate [nucleus]
   Genes: Nme2 and Nme1

463. Nucleoside-diphosphate kinase (ATP:dIDP), nuclear (reversible), EC 2.7.4.6
   Adenosine Diphosphate [nucleus] + Deoxyinosine-5'-Triphosphate [nucleus] + 0.00217906 prot_B0LAA8 [cytoplasm] + 0.00187743 prot_Q5NC80 [cytoplasm] -> Adenosine Triphosphate [nucleus] + Deoxyinosine-5'-Diphosphate [nucleus]
   Genes: Nme2 and Nme1

464. Nucleoside-diphosphate kinase (ATP:dIDP), nuclear, EC 2.7.4.6
   Adenosine Triphosphate [nucleus] + Deoxyinosine-5'-Diphosphate [nucleus] + 0.00217906 prot_B0LAA8 [cytoplasm] + 0.00187743 prot_Q5NC80 [cytoplasm] -> Adenosine Diphosphate [nucleus] + Deoxyinosine-5'-Triphosphate [nucleus]
   Genes: Nme1 and Nme2

465. Nucleoside-diphosphate kinase (ATP:dIDP), nuclear (reversible), EC 2.7.4.6
   Adenosine Diphosphate [nucleus] + Deoxyinosine-5'-Triphosphate [nucleus] + 0.00217906 prot_B0LAA8 [cytoplasm] + 0.00187743 prot_Q5NC80 [cytoplasm] -> Adenosine Triphosphate [nucleus] + Deoxyinosine-5'-Diphosphate [nucleus]
   Genes: Nme1 and Nme2

466. Nucleoside-diphosphate kinase (ATP:dTDP), nuclear, EC 2.7.4.6
   Adenosine Triphosphate [nucleus] + Deoxythymidine-5'-Diphosphate [nucleus] + 0.00217906 prot_B0LAA8 [cytoplasm] + 0.00187743 prot_Q5NC80 [cytoplasm] -> Adenosine Diphosphate [nucleus] + Deoxythymidine-5'-Triphosphate [nucleus]
   Genes: Nme2 and Nme1

467. Nucleoside-diphosphate kinase (ATP:dTDP), nuclear (reversible), EC 2.7.4.6
   Adenosine Diphosphate [nucleus] + Deoxythymidine-5'-Triphosphate [nucleus] + 0.00217906 prot_B0LAA8 [cytoplasm] + 0.00187743 prot_Q5NC80 [cytoplasm] -> Adenosine Triphosphate [nucleus] + Deoxythymidine-5'-Diphosphate [nucleus]
   Genes: Nme2 and Nme1

468. Nucleoside-diphosphate kinase (ATP:dTDP), nuclear, EC 2.7.4.6
   Adenosine Triphosphate [nucleus] + Deoxythymidine-5'-Diphosphate [nucleus] + 0.00217906 prot_B0LAA8 [cytoplasm] + 0.00187743 prot_Q5NC80 [cytoplasm] -> Adenosine Diphosphate [nucleus] + Deoxythymidine-5'-Triphosphate [nucleus]
   Genes: Nme1 and Nme2

469. Nucleoside-diphosphate kinase (ATP:dTDP), nuclear (reversible), EC 2.7.4.6
   Adenosine Diphosphate [nucleus] + Deoxythymidine-5'-Triphosphate [nucleus] + 0.00217906 prot_B0LAA8 [cytoplasm] + 0.00187743 prot_Q5NC80 [cytoplasm] -> Adenosine Triphosphate [nucleus] + Deoxythymidine-5'-Diphosphate [nucleus]
   Genes: Nme1 and Nme2

470. Nucleoside-diphosphate kinase (ATP:dUDP), nuclear, EC 2.7.4.6
   Adenosine Triphosphate [nucleus] + Deoxyuridine-5'-Diphosphate [nucleus] + 0.00217906 prot_B0LAA8 [cytoplasm] + 0.00187743 prot_Q5NC80 [cytoplasm] -> Adenosine Diphosphate [nucleus] + Deoxyuridine-5'-Triphosphate [nucleus]
   Genes: Nme2 and Nme1

471. Nucleoside-diphosphate kinase (ATP:dUDP), nuclear (reversible), EC 2.7.4.6
   Adenosine Diphosphate [nucleus] + Deoxyuridine-5'-Triphosphate [nucleus] + 0.00217906 prot_B0LAA8 [cytoplasm] + 0.00187743 prot_Q5NC80 [cytoplasm] -> Adenosine Triphosphate [nucleus] + Deoxyuridine-5'-Diphosphate [nucleus]
   Genes: Nme2 and Nme1

472. Nucleoside-diphosphate kinase (ATP:dUDP), nuclear, EC 2.7.4.6
   Adenosine Triphosphate [nucleus] + Deoxyuridine-5'-Diphosphate [nucleus] + 0.00217906 prot_B0LAA8 [cytoplasm] + 0.00187743 prot_Q5NC80 [cytoplasm] -> Adenosine Diphosphate [nucleus] + Deoxyuridine-5'-Triphosphate [nucleus]
   Genes: Nme1 and Nme2

473. Nucleoside-diphosphate kinase (ATP:dUDP), nuclear (reversible), EC 2.7.4.6
   Adenosine Diphosphate [nucleus] + Deoxyuridine-5'-Triphosphate [nucleus] + 0.00217906 prot_B0LAA8 [cytoplasm] + 0.00187743 prot_Q5NC80 [cytoplasm] -> Adenosine Triphosphate [nucleus] + Deoxyuridine-5'-Diphosphate [nucleus]
   Genes: Nme1 and Nme2

474. Nucleoside diphosphate kinase  ATPIDP, EC 2.7.4.6
   Adenosine Triphosphate + Inosine-5'-Diphosphate + 0.00250986 prot_Q9CWA5 -> Adenosine Diphosphate + Iinosine-5'-Triphosphate  (cytoplasm)
   Genes: Nme3

475. Nucleoside diphosphate kinase  ATPIDP (reversible), EC 2.7.4.6
   Adenosine Diphosphate + Iinosine-5'-Triphosphate + 0.00250986 prot_Q9CWA5 -> Adenosine Triphosphate + Inosine-5'-Diphosphate  (cytoplasm)
   Genes: Nme3

476. Nucleoside diphosphate kinase  ATPIDP, EC 2.7.4.6
   Adenosine Triphosphate + Inosine-5'-Diphosphate + 0.00217906 prot_B0LAA8 + 0.00187743 prot_Q5NC80 -> Adenosine Diphosphate + Iinosine-5'-Triphosphate  (cytoplasm)
   Genes: Nme2 and Nme1

477. Nucleoside diphosphate kinase  ATPIDP (reversible), EC 2.7.4.6
   Adenosine Diphosphate + Iinosine-5'-Triphosphate + 0.00217906 prot_B0LAA8 + 0.00187743 prot_Q5NC80 -> Adenosine Triphosphate + Inosine-5'-Diphosphate  (cytoplasm)
   Genes: Nme2 and Nme1

478. Nucleoside diphosphate kinase  ATPIDP, EC 2.7.4.6
   Adenosine Triphosphate + Inosine-5'-Diphosphate + 22.0664 prot_A0A0G2JDJ4 -> Adenosine Diphosphate + Iinosine-5'-Triphosphate  (cytoplasm)
   Genes: Nme6

479. Nucleoside diphosphate kinase  ATPIDP (reversible), EC 2.7.4.6
   Adenosine Diphosphate + Iinosine-5'-Triphosphate + 0.00181082 prot_A0A0G2JDJ4 -> Adenosine Triphosphate + Inosine-5'-Diphosphate  (cytoplasm)
   Genes: Nme6

480. Nucleoside diphosphate kinase  ATPIDP, EC 2.7.4.6
   Adenosine Triphosphate + Inosine-5'-Diphosphate + 4.93835 prot_Q05BM9 -> Adenosine Diphosphate + Iinosine-5'-Triphosphate  (cytoplasm)
   Genes: Nme7

481. Nucleoside diphosphate kinase  ATPIDP (reversible), EC 2.7.4.6
   Adenosine Diphosphate + Iinosine-5'-Triphosphate + 0.00568159 prot_Q05BM9 -> Adenosine Triphosphate + Inosine-5'-Diphosphate  (cytoplasm)
   Genes: Nme7

482. Nucleoside triphosphate pyrophosphorylase (itp), EC 3.6.1.-, 3.6.1.8, 3.6.1.9
   Water + Iinosine-5'-Triphosphate + 0.0135468 prot_Q60I30 -> Proton + Inosine-5'-Monophosphate + Diphosphate  (cytoplasm)
   Genes: Itpa

483. Nucleoside-diphosphate kinase (ATP:IDP), nuclear, EC 2.7.4.6
   Adenosine Triphosphate [nucleus] + Inosine-5'-Diphosphate [nucleus] + 0.00217906 prot_B0LAA8 [cytoplasm] + 0.00187743 prot_Q5NC80 [cytoplasm] -> Adenosine Diphosphate [nucleus] + Iinosine-5'-Triphosphate [nucleus]
   Genes: Nme2 and Nme1

484. Nucleoside-diphosphate kinase (ATP:IDP), nuclear (reversible), EC 2.7.4.6
   Adenosine Diphosphate [nucleus] + Iinosine-5'-Triphosphate [nucleus] + 0.00217906 prot_B0LAA8 [cytoplasm] + 0.00187743 prot_Q5NC80 [cytoplasm] -> Adenosine Triphosphate [nucleus] + Inosine-5'-Diphosphate [nucleus]
   Genes: Nme2 and Nme1

485. Nucleoside-diphosphate kinase (ATP:IDP), nuclear, EC 2.7.4.6
   Adenosine Triphosphate [nucleus] + Inosine-5'-Diphosphate [nucleus] + 0.00217906 prot_B0LAA8 [cytoplasm] + 0.00187743 prot_Q5NC80 [cytoplasm] -> Adenosine Diphosphate [nucleus] + Iinosine-5'-Triphosphate [nucleus]
   Genes: Nme1 and Nme2

486. Nucleoside-diphosphate kinase (ATP:IDP), nuclear (reversible), EC 2.7.4.6
   Adenosine Diphosphate [nucleus] + Iinosine-5'-Triphosphate [nucleus] + 0.00217906 prot_B0LAA8 [cytoplasm] + 0.00187743 prot_Q5NC80 [cytoplasm] -> Adenosine Triphosphate [nucleus] + Inosine-5'-Diphosphate [nucleus]
   Genes: Nme1 and Nme2

487. 5'-nucleotidase (dTMP), mitochondrial, EC 3.1.3.35, 3.1.3.5, 3.1.3.89
   Deoxythymidine-5'-Phosphate [mitochondrion] + Water [mitochondrion] + 5.92639 prot_Q8VCE6 [cytoplasm] -> Orthophosphate [mitochondrion] + Thymidine [mitochondrion]
   Genes: Nt5m

488. Thymidine kinase (ATP:thymidine), EC 2.7.1.145, 2.7.1.21
   Adenosine Triphosphate [mitochondrion] + 0.0424108 prot_A0A1D5RLH9 [cytoplasm] + Thymidine [mitochondrion] -> Adenosine Diphosphate [mitochondrion] + Deoxythymidine-5'-Phosphate [mitochondrion] + Proton [mitochondrion]
   Genes: Tk2

Subsystem: Nucleotide interconversion